Pathway: Porphyrin metabolism - Saccharolobus islandicus M.16.27
KEGG pathway sim00860
Organism: Saccharolobus islandicus M.16.27 (Prokaryotes > Archaea > Thermoproteota > Saccharolobus)
Genes are placed on KEGG's reference pathway by orthology. The organism may not use every step.
Class: Metabolism > Metabolism of cofactors and vitamins

[Cobalamin biosynthesis, anaerobic, uroporphyrinogen III => sirohydrochlorin => cobyrinate a,c-diamide (module M00924, partly present)]
Step 1: Uroporphyrinogen III => Precorrin 2. 2 S-Adenosyl-L-methionine + Uroporphyrinogen III <=> 2 S-Adenosyl-L-homocysteine + Precorrin 2 (R03194, EC 2.1.1.107). Catalysed by uroporphyrin-III C-methyltransferase: M1627_2496, M1627_0226.
Step 2: Precorrin 2 => Sirohydrochlorin. Precorrin 2 + NAD+ <=> Sirohydrochlorin + NADH + H+ (R03947, EC 1.3.1.76). Catalysed by precorrin-2 dehydrogenase: M1627_2034.
Step 3: Sirohydrochlorin => Cobalt-sirohydrochlorin. Sirohydrochlorin + Cobalt ion <=> Cobalt-sirohydrochlorin + 2 H+ (R05807, EC 4.99.1.3). Catalysed by sirohydrochlorin cobaltochelatase: M1627_1810.
Step 4: Cobalt-sirohydrochlorin => Cobalt-factor III. Cobalt-sirohydrochlorin + S-Adenosyl-L-methionine <=> Cobalt-factor III + S-Adenosyl-L-homocysteine (R05808, EC 2.1.1.151). Catalysed by precorrin-2/cobalt-factor-2 C20-methyltransferase: M1627_0109.
Step 5: Cobalt-factor III => Cobalt-precorrin 4. S-Adenosyl-L-methionine + Cobalt-factor III + Reduced acceptor <=> S-Adenosyl-L-homocysteine + Cobalt-precorrin 4 + Acceptor (R11580, EC 2.1.1.272). Catalysed by precorrin-3B C17-methyltransferase / cobalt-factor III methyltransferase: M1627_0112.
Step 6: Cobalt-precorrin 4 => Cobalt-precorrin 5A. Cobalt-precorrin 4 + S-Adenosyl-L-methionine <=> Cobalt-precorrin 5A + S-Adenosyl-L-homocysteine (R05810, EC 2.1.1.271). Catalysed by precorrin-4/cobalt-precorrin-4 C11-methyltransferase: M1627_0108.
Step 7: Cobalt-precorrin 5A => Cobalt-precorrin 5B. Cobalt-precorrin 5A + H2O <=> Cobalt-precorrin 5B + Acetaldehyde (R07772, EC 3.7.1.12). Catalysed by cobalt-precorrin 5A hydrolase: M1627_0107, M1627_2074.
Step 8: Cobalt-precorrin 5B => Cobalt-precorrin 6. Cobalt-precorrin 5B + S-Adenosyl-L-methionine <=> Cobalt-precorrin 6 + S-Adenosyl-L-homocysteine (R07773, EC 2.1.1.195). Catalysed by cobalt-precorrin-5B (C1)-methyltransferase: M1627_0111.
Step 9: Cobalt-precorrin 6 => Cobalt-dihydro-precorrin 6. Reaction R05812. No gene is listed for this step.
Step 10: Cobalt-dihydro-precorrin 6 => Cobalt-precorrin 7. Cobalt-dihydro-precorrin 6 + S-Adenosyl-L-methionine <=> Cobalt-precorrin 7 + S-Adenosyl-L-homocysteine + CO2 (R07774, EC 2.1.1.196). Catalysed by cobalt-precorrin-6B (C15)-methyltransferase: M1627_0110.
Step 11: Cobalt-precorrin 7 => Cobalt-precorrin 8. Cobalt-precorrin 7 + S-Adenosyl-L-methionine <=> Cobalt-precorrin 8 + S-Adenosyl-L-homocysteine (R07775, EC 2.1.1.289). Catalysed by cobalt-precorrin-7 (C5)-methyltransferase: M1627_0106.
Step 12: Cobalt-precorrin 8 <=> Cobyrinate (R05814, EC 5.4.99.60). Catalysed by precorrin-8X/cobalt-precorrin-8 methylmutase: M1627_0113.
Step 13: Cobyrinate => Cob(II)yrinate a,c diamide. Cobyrinate + 2 L-Glutamine + 2 ATP + 2 H2O <=> Cob(II)yrinate a,c diamide + 2 L-Glutamate + 2 ADP + 2 Orthophosphate (R05815, EC 6.3.5.11). Catalysed by cobyrinic acid a,c-diamide synthase: M1627_1815.

[Siroheme biosynthesis, glutamyl-tRNA => siroheme (module M00846, partly present)]
Step 1: L-Glutamyl-tRNA(Glu) => (S)-4-Amino-5-oxopentanoate. L-Glutamyl-tRNA(Glu) + NADPH + H+ <=> (S)-4-Amino-5-oxopentanoate + tRNA(Glu) + NADP+ (R04109, EC 1.2.1.70). Catalysed by glutamyl-tRNA reductase: M1627_2033.
Step 2: (S)-4-Amino-5-oxopentanoate => 5-Aminolevulinate. 5-Aminolevulinate <=> (S)-4-Amino-5-oxopentanoate (R02272, EC 5.4.3.8). Catalysed by glutamate-1-semialdehyde 2,1-aminomutase: M1627_2031.
Step 3: 5-Aminolevulinate => Porphobilinogen. 2 5-Aminolevulinate <=> Porphobilinogen + 2 H2O (R00036, EC 4.2.1.24). Catalysed by porphobilinogen synthase: M1627_2032.
Step 4: Porphobilinogen => Hydroxymethylbilane. 4 Porphobilinogen + H2O <=> Hydroxymethylbilane + 4 Ammonia (R00084, EC 2.5.1.61). Catalysed by hydroxymethylbilane synthase: M1627_2030.
Step 5: Hydroxymethylbilane => Uroporphyrinogen III. Hydroxymethylbilane <=> Uroporphyrinogen III + H2O (R03165, EC 4.2.1.75). Catalysed by uroporphyrinogen-III synthase: M1627_2029.
Step 6: Uroporphyrinogen III => Precorrin 2. Reaction R03194 (M1627_2496, M1627_0226), as in step 1 of module M00924.
Step 7: Precorrin 2 => Sirohydrochlorin. Reaction R03947 (M1627_2034), as in step 2 of module M00924.
Step 8: Sirohydrochlorin => Siroheme. Reaction R02864. No gene is listed for this step.

[Cobalamin biosynthesis, cobyrinate a,c-diamide => cobalamin (module M00122, partly present)]
Step 1: Cob(II)yrinate a,c diamide => Adenosyl cobyrinate a,c diamide. 2 ATP + 2 Cob(II)yrinate a,c diamide + [Reduced NADPH---hemoprotein reductase] <=> 2 Triphosphate + 2 Adenosyl cobyrinate a,c diamide + [Oxidized NADPH---hemoprotein reductase] (R12184, EC 2.5.1.17). Catalysed by cob(I)alamin adenosyltransferase: M1627_1845, M1627_1658.
Step 2: Adenosyl cobyrinate a,c diamide => Adenosyl cobyrinate hexaamide. Adenosyl cobyrinate a,c diamide + 4 L-Glutamine + 4 ATP + 4 H2O <=> Adenosyl cobyrinate hexaamide + 4 L-Glutamate + 4 Orthophosphate + 4 ADP (R05225, EC 6.3.5.10). Catalysed by adenosylcobyric acid synthase: M1627_2213.
Step 3: Adenosyl cobyrinate hexaamide => Adenosyl cobinamide. ATP + Adenosyl cobyrinate hexaamide + (R)-1-Aminopropan-2-ol <=> ADP + Orthophosphate + Adenosyl cobinamide (R07302, EC 6.3.1.10). Catalysed by adenosylcobinamide-phosphate synthase: M1627_2211.
Step 4: Adenosyl cobinamide => Adenosyl cobinamide phosphate. Reaction R05221 or R06558. No gene is listed for this step.
* Alternative to steps 3-4: Adenosyl cobyrinate hexaamide => Adenosyl cobinamide phosphate. Adenosyl cobyrinate hexaamide + D-1-Aminopropan-2-ol O-phosphate + ATP <=> Adenosyl cobinamide phosphate + ADP + Orthophosphate (R06529, EC 6.3.1.10). Catalysed by adenosylcobinamide-phosphate synthase: M1627_2211.
Step 5: Adenosyl cobinamide phosphate => Adenosine-GDP-cobinamide. Adenosyl cobinamide phosphate + GTP <=> Adenosine-GDP-cobinamide + Diphosphate (R05222, EC 2.7.7.62). Catalysed by adenosylcobinamide-phosphate guanylyltransferase: M1627_2143.
Step 6: New starting compound: Dimethylbenzimidazole => N1-(5-Phospho-alpha-D-ribosyl)-5,6-dimethylbenzimidazole. Reaction R04148. No gene is listed for this step.
Step 7: N1-(5-Phospho-alpha-D-ribosyl)-5,6-dimethylbenzimidazole => alpha-Ribazole. Reaction R04594. No gene is listed for this step.
Step 8: Adenosine-GDP-cobinamide + alpha-Ribazole => Cobamide coenzyme. Cobamide coenzyme + GMP <=> Adenosine-GDP-cobinamide + alpha-Ribazole (R05223, EC 2.7.8.26). Catalysed by adenosylcobinamide-GDP ribazoletransferase: M1627_2212.

[Cobalamin biosynthesis, aerobic, uroporphyrinogen III => precorrin 2 => cobyrinate a,c-diamide (module M00925, partly present)]
Step 1: Uroporphyrinogen III => Precorrin 2. Reaction R03194 (M1627_2496, M1627_0226), as in step 1 of module M00924.
Step 2: Precorrin 2 => Precorrin 3A. S-Adenosyl-L-methionine + Precorrin 2 <=> S-Adenosyl-L-homocysteine + Precorrin 3A + H+ (R03948, EC 2.1.1.130). Catalysed by precorrin-2/cobalt-factor-2 C20-methyltransferase: M1627_0109.
Step 3: Precorrin 3A => Precorrin 3B. Reaction R05217. No gene is listed for this step.
Step 4: Precorrin 3B => Precorrin 4. S-Adenosyl-L-methionine + Precorrin 3B <=> S-Adenosyl-L-homocysteine + Precorrin 4 (R05180, EC 2.1.1.131). Catalysed by precorrin-3B C17-methyltransferase / cobalt-factor III methyltransferase: M1627_0112.
Step 5: Precorrin 4 => Precorrin 5. S-Adenosyl-L-methionine + Precorrin 4 <=> S-Adenosyl-L-homocysteine + Precorrin 5 (R05181, EC 2.1.1.133). Catalysed by precorrin-4/cobalt-precorrin-4 C11-methyltransferase: M1627_0108.
Step 6: Precorrin 5 => Precorrin 6X. Reaction R05219. No gene is listed for this step.
Step 7: Precorrin 6X => Precorrin 6Y. Reaction R05150. No gene is listed for this step.
Step 8: Precorrin 6Y => Precorrin 8X. Reaction R05149. No gene is listed for this step.
Step 9: Precorrin 8X <=> Hydrogenobyrinate (R05177, EC 5.4.99.61). Catalysed by precorrin-8X/cobalt-precorrin-8 methylmutase: M1627_0113.
Step 10: Hydrogenobyrinate => Hydrogenobyrinate a,c diamide. Hydrogenobyrinate + 2 L-Glutamine + 2 ATP + 2 H2O <=> Hydrogenobyrinate a,c diamide + 2 Orthophosphate + 2 L-Glutamate + 2 ADP (R05224, EC 6.3.5.9). Catalysed by cobyrinic acid a,c-diamide synthase: M1627_1815.
Step 11: Hydrogenobyrinate a,c diamide => Cob(II)yrinate a,c diamide. Reaction R05227. No gene is listed for this step.

[Heme biosynthesis, archaea, siroheme => heme (module M00847, partly present)]
Step 1: Siroheme => 12,18-Didecarboxysiroheme. Reaction R12000. No gene is listed for this step.
Step 2: 12,18-Didecarboxysiroheme <=> Fe-coproporphyrin III (R12001). Catalysed by Fe-coproporphyrin III synthase: M1627_1110.
Step 3: Fe-coproporphyrin III => Heme. Fe-coproporphyrin III + 2 S-Adenosyl-L-methionine <=> Heme + 2 CO2 + 2 5'-Deoxyadenosine + 2 L-Methionine (R12002, EC 1.3.98.6). Catalysed by AdoMet-dependent heme synthase: M1627_1111.

[Further reactions]
* L-Glutamate => L-Glutamyl-tRNA(Glu). tRNA(Glu) + L-Glutamate + ATP <=> L-Glutamyl-tRNA(Glu) + Diphosphate + AMP (R05578, EC 6.1.1.17). Catalysed by glutamyl-tRNA synthetase: M1627_2109.
* Cob(I)yrinate a,c diamide => Adenosyl cobyrinate a,c diamide. Cob(I)yrinate a,c diamide + ATP <=> Adenosyl cobyrinate a,c diamide + Triphosphate (R05220, EC 2.5.1.17). Catalysed by cob(I)alamin adenosyltransferase: M1627_1845, M1627_1658.
* Bilirubin beta-diglucuronide => D-Urobilinogen. Bilirubin beta-diglucuronide + 2 H2O + 3 Reduced acceptor <=> D-Urobilinogen + 2 D-Glucuronate + 3 Acceptor (R04979, EC 3.2.1.31). Catalysed by beta-glucuronidase: M1627_2398.
* Heme => Heme O. Heme + H2O + trans,trans-Farnesyl diphosphate <=> Heme O + Diphosphate (R07411, EC 2.5.1.141). Catalysed by heme o synthase: M1627_1595.
* Adenosyl cobinamide => Adenosyl cobyrinate hexaamide. Adenosyl cobyrinate hexaamide + (R)-1-Aminopropan-2-ol <=> Adenosyl cobinamide + H2O (R05226, EC 3.5.1.90). Catalysed by adenosylcobinamide hydrolase: M1627_0528.
* Cob(I)alamin => Cobamide coenzyme. ATP + Cob(I)alamin <=> Triphosphate + Cobamide coenzyme (R01492, EC 2.5.1.17). Catalysed by cob(I)alamin adenosyltransferase: M1627_1845, M1627_1658.
* Cobinamide => Adenosyl cobinamide. ATP + Cobinamide <=> Triphosphate + Adenosyl cobinamide (R07268, EC 2.5.1.17). Catalysed by cob(I)alamin adenosyltransferase: M1627_1845, M1627_1658.
